AGORA2 Cutibacterium acnes HL027PA2: Miscellaneous
Organism: Cutibacterium acnes HL027PA2
13 reactions and 20 genes.

1. Amide hydrolase (AMDH)
   Amide + H2O ⇌ R total + Ammonium  (cytosol)
   Genes: WP_002517003.1

2. cyclic 2,3-diphosphoglycerate synthase (CSDPGS)
   2,3-bisphosphonato-D-glycerate(5-) + ATP + H+ ⇌ ADP + Cyclic 2,3-bisphospho-D-glycerate + phosphate  (cytosol)
   Genes: WP_002518734.1 or HMPREF9610_RS00955

3. D-Glyceraldehyde 3-phosphate phosphatase (GLYALDPP)
   L-arginine + Glyceraldehyde 3-phosphate ⇌ H+ + L-N2-(2-Carboxyethyl)arginine + phosphate  (cytosol)
   Genes: HMPREF9610_RS09445 or WP_002516796.1

4. Carboxylic Acid Dissociation (H2CO3D), EC 4.2.1.1
   CO2 + H2O ⇌ H+ + Bicarbonate  (cytosol)
   Genes: WP_002519738.1 or WP_002519158.1

5. Peptidylproline Cis-Trans-Isomerase (HMR_9492), EC 5.2.1.8
   Peptidylproline-(Omega=0) ⇌ Peptidylproline-(Omega=180)  (cytosol)
   Genes: WP_002524421.1

6. alcohol:NAD+ oxidoreductase (OHNADOR)
   2-Hydroxymethylnaphthalene + NAD+ ⇌ 2-Naphthaldehyde + H+ + NADH  (cytosol)
   Genes: HMPREF9610_RS00065 or HMPREF9610_RS05265 or HMPREF9610_RS08695 or WP_002515577.1 or WP_002529727.1 or HMPREF9610_RS02535

7. alcohol:NAD+ oxidoreductase (OHOR)
   1-Hydroxymethylnaphthalene + NAD+ ⇌ 1-Naphthaldehyde + H+ + NADH  (cytosol)
   Genes: HMPREF9610_RS02535 or WP_002529727.1 or WP_002515577.1 or HMPREF9610_RS08695 or HMPREF9610_RS05265 or HMPREF9610_RS00065

8. NAD+:peptide-diphthamide N-(ADP-D-ribosyl)transferase (PDT)
   NAD+ + Peptide diphthamide ⇌ H+ + Nicotinamide + Peptide N-(ADP-D-ribosyl)diphthamide  (cytosol)
   Genes: WP_002516498.1 or HMPREF9610_RS10095

9. primary_alcohol:NAD+ oxidoreductase (POHNADOR)
   Primary alcohol + NAD+ ⇌ Aldehyde + H+ + NADH  (cytosol)
   Genes: HMPREF9610_RS05265 or HMPREF9610_RS00065 or HMPREF9610_RS02535 or WP_002529727.1 or HMPREF9610_RS08695 or WP_002515577.1

10. [Acetyl-CoA carboxylase] phosphate phosphohydrolase (PPH)
   [Acetyl-CoA carboxylase] phosphate + H2O ⇌ [Acetyl-CoA carboxylase] + H+ + phosphate  (cytosol)
   Genes: WP_002514537.1

11. Peroxidase (Multiple Substrates) (PRDX), EC 1.11.1.21, 1.11.1.6, 1.11.1.7
   Hydrogen peroxide + methanol → formaldehyde + 2 H2O  (cytosol)
   Genes: WP_002515777.1 or HMPREF9610_RS02165

12. Secondary_alcohol:NAD+ oxidoreductase (SOHOR)
   Secondary alcohol + NAD+ ⇌ H+ + Ketone + NADH  (cytosol)
   Genes: HMPREF9610_RS05265 or HMPREF9610_RS00065 or HMPREF9610_RS02535 or WP_002529727.1 or WP_002515577.1 or HMPREF9610_RS08695

13. S-Adenosyl-L-methionine:tRNA-uridine 3-(3-amino-3-carboxypropyl)transferase (UACPT)
   tRNA-Uridine + S-Adenosyl-L-methionine ⇌ 5-Methylthioadenosine + 5 H+ + tRNA 3-(3-amino-3-carboxypropyl)-uridine  (cytosol)
   Genes: HMPREF9610_RS07125